De Novo Triacylglycerol Biosynthesis TG(8:0/i-12:0/i-12:0) (SMP0102977, PW104017)

Organism: Mus musculus
Category: Metabolic

Description
A triglyceride (TG, triacylglycerol, TAG, or triacylglyceride) is an ester derived from glycerol and three fatty acids. Triglycerides are the main constituents of body fat in humans and other animals, as well as vegetable fat. They are also present in the blood to enable the bidirectional transference of adipose fat and blood glucose from the liver, and are a major component of human skin oils (Wikipedia). De novo biosynthesis of triglycerides is also known as the phosphatidic acid pathway, and it is mainly associated with the liver and adipose tissue. All membrane-localized enzymes are coloured dark green in the image. First, dihydroxyacetone phosphate (or glycerone phosphate) from glycolysis is used by the cytosolic enzyme glycerol-3-phosphate dehydrogenase [NAD(+)] to synthesize sn-glycerol 3-phosphate. Second, the mitochondrial outer membrane enzyme glycerol-3-phosphate acyltransferase esterifies an acyl-group to the sn-1 position of sn-glycerol 3-phosphate to form 1-acyl-sn-glycerol 3-phosphate (lysophosphatidic acid or LPA). The next three steps are localized to the endoplasmic reticulum membrane. The enzyme 1-acyl-sn-glycerol-3-phosphate acyltransferase converts LPA into phosphatidic acid (1,2-diacyl-sn-glycerol 3-phosphate) by esterifying an acyl-group to the sn-2 position of the glycerol backbone. Next, magnesium-dependent phosphatidate phosphatase catalyzes the conversion of phosphatidic acid into diacylglycerol. Last, the enzyme diacylglycerol O-acyltransferase synthesizes triacylglycerol from diacylglycerol and a fatty acyl-CoA.

Reactions and transport
1. NADH + Dihydroxyacetone phosphate + Hydrogen Ion => NAD + Glycerol 3-phosphate; catalyst: Glycerol-3-phosphate dehydrogenase [NAD(+)], cytoplasmic (Gpd1)
2. Octanoyl-CoA + Glycerol 3-phosphate => Coenzyme A + LPA(8:0/0:0); catalyst: Glycerol-3-phosphate acyltransferase 1, mitochondrial (Gpam)
3. Transport: LPA(8:0/0:0) [Mitochondrial Outer Membrane] => LPA(8:0/0:0) [Endoplasmic Reticulum Membrane]
4. LPA(8:0/0:0) + Isododecanoyl-CoA => Coenzyme A + PA(8:0/i-12:0); catalyst: 1-acyl-sn-glycerol-3-phosphate acyltransferase beta (Agpat2)
5. Water + PA(8:0/i-12:0) => DG(8:0/i-12:0/0:0) + Phosphate; catalyst: Phosphatidate phosphatase LPIN1 (Lpin1)
6. Isododecanoyl-CoA + DG(8:0/i-12:0/0:0) => Coenzyme A + TG(8:0/i-12:0/i-12:0); catalyst: Diacylglycerol O-acyltransferase 1 (Dgat1)

Linked pathways
Glycolysis via Dihydroxyacetone phosphate

Proteins
Diacylglycerol O-acyltransferase 1 (Dgat1, Q9Z2A7); Glycerol-3-phosphate acyltransferase 1, mitochondrial (Gpam, Q61586); Phosphatidate phosphatase LPIN1 (Lpin1, Q91ZP3); 1-acyl-sn-glycerol-3-phosphate acyltransferase beta (Agpat2, Q8K3K7); Glycerol-3-phosphate dehydrogenase [NAD(+)], cytoplasmic (Gpd1, P13707)

Metabolites
Coenzyme A; DG(8:0/i-12:0/0:0); Dihydroxyacetone phosphate; Glycerol 3-phosphate; Hydrogen Ion; Isododecanoyl-CoA; LPA(8:0/0:0); NAD; NADH; Octanoyl-CoA; PA(8:0/i-12:0); Phosphate; TG(8:0/i-12:0/i-12:0); Water